One subsystem of M_xanthus_model_V5 (BondonMickael/M_xanthus-E_coli-Predation), a genome-scale metabolic model of an organism or community that the file does not name: 5 reactions and 3 genes.
The model file names no subsystems; reactions are grouped by the subsystem or pathway that their identifiers have in BiGG, VMH, KEGG or MetaCyc, so a group may be only a fragment of its pathway.

- 1,2-Dianteisoheptadecanoyl-sn-glycerol + ATP <-> 1,2-dianteisoheptadecanoyl-sn-glycerol 3-phosphate + ADP in the cytosol. anteisoheptadecanoyl-Diacylglycerol kinase (EC 2.7.1.107), encoded by MXAN_2813.
- 2 Geranylgeranyl diphosphate -> H+ + PPi + Prephytoene diphosphate in the cytosol. Geranylgeranyl-diphosphate:geranylgeranyl-diphosphate geranylgeranyltransferase [c] (EC 2.5.1.32, 2.5.1.99), encoded by MXAN_0896.
- Prephytoene diphosphate -> H+ + All-trans-Phytoene + PPi in the cytosol. prephytoene diphosphate:geranylgeranyl-diphosphate geranylgeranyltransferase [c] (EC 2.5.1.32), encoded by MXAN_0896.
- Prephytoene diphosphate -> Phytoene + H+ + PPi in the cytosol. prephytoene diphosphate:geranylgeranyl-diphosphate geranylgeranyltransferase [c] (EC 2.5.1.32), encoded by MXAN_0896.
- 4,4'-Diapolycopene + FADH2 -> 4,4'-Diaponeurosporene + FAD + H+ in the cytosol. 4,4'-diapophytoene:FAD oxidoreductase [c] (EC 1.3.8.2), encoded by MXAN_7517.

Genes: MXAN_0896, MXAN_2813, MXAN_7517

Subsystem: Carotenoid biosynthesis